One subsystem of EMBL GEMs Selenomonas bovis DSM 23594, a genome-scale metabolic model of Selenomonas bovis DSM 23594: 6 reactions and 1 gene.
The model file names no subsystems; reactions are grouped by the subsystem or pathway that their identifiers have in BiGG, VMH, KEGG or MetaCyc, so a group may be only a fragment of its pathway.

1. 3 Hydroxyacyl ACPCoA Transacylase
   (R)-3-Hydroxydecanoyl-[acyl-carrier protein] + CoA ⇌ Acyl carrier protein + (R)-Hydroxydecanoyl-CoA  (cytosol)

2. 3 Hydroxyacyl ACPCoA Transacylase
   (R)-3-Hydroxytetradecanoyl-[acyl-carrier protein] + CoA ⇌ Acyl carrier protein + (R)-3-hydroxytetradecanoyl-coa  (cytosol)

3. 3 Hydroxyacyl ACPCoA Transacylase
   (R)-3-Hydroxyoctanoyl-[acyl-carrier protein] + CoA ⇌ Acyl carrier protein + (R)-Hydroxyoctanoyl-CoA  (cytosol)

4. 3R  3 Hydroxyacyl CoANADP oxidoreductase, EC 1.1.1.36
   3-Oxooctanoyl-CoA + H+ + NADPH ⇌ NADP+ + (R)-Hydroxyoctanoyl-CoA  (cytosol)
   Genes: WP_026327707.1

5. 3R  3 Hydroxyacyl CoANADP oxidoreductase, EC 1.1.1.36
   3-Oxotetradecanoyl-CoA + H+ + NADPH ⇌ NADP+ + (R)-3-hydroxytetradecanoyl-coa  (cytosol)
   Genes: WP_026327707.1

6. 3R  3 Hydroxyacyl CoANADP oxidoreductase, EC 1.1.1.36
   3-Oxodecanoyl-CoA + H+ + NADPH ⇌ NADP+ + (R)-Hydroxydecanoyl-CoA  (cytosol)
   Genes: WP_026327707.1

Subsystem: PHAs Metabolism